One subsystem of EMBL GEMs Collinsella intestinalis DSM 13280, a genome-scale metabolic model of Collinsella intestinalis DSM 13280: 4 reactions and 3 genes.
The model file names no subsystems; reactions are grouped by the subsystem or pathway that their identifiers have in BiGG, VMH, KEGG or MetaCyc, so a group may be only a fragment of its pathway.

reaction | equation | compartment | EC | gene rule | PMID
Beta-glucosidase | H2O + Cellobiose → 2 D-Glucose | cytosol | 3.2.1.74 | WP_006723498.1 | -
Beta-fructofuranosidase | H2O + Alpha,alpha'-Trehalose 6-phosphate → D-Fructose + D-Glucose 6-phosphate | cytosol | - | AOBCEHNH_RS05720 | -
Maltose 6  phosphate glucosidase | H2O + Maltose 6'-phosphate → D-Glucose 6-phosphate + D-Glucose | cytosol | 3.2.1.122 | AOBCEHNH_RS05720 | -
Alpha glucosidase | H2O + Maltose → 2 D-Glucose | cytosol | 3.2.1.20 | WP_039910271.1 | -

Genes: WP_006723498.1, AOBCEHNH_RS05720, WP_039910271.1

Subsystem: Starch and sucrose metabolism